One subsystem of bin93.mdl (vicru93/Community-scale-metabolic-modelling-in-AD), a genome-scale metabolic model of an organism or community that the file does not name: 34 reactions and 31 genes.
The model file names no subsystems; reactions are grouped by the subsystem or pathway that their identifiers have in BiGG, VMH, KEGG or MetaCyc, so a group may be only a fragment of its pathway.

reaction | equation | compartment | EC | gene rule | PMID
Lead (Pb+2) ABC transporter | H2O [cytosol] + ATP [cytosol] + Pb [cytosol] → ADP [cytosol] + Phosphate [cytosol] + H+ [cytosol] + Pb [extracellular space] | several | - | bin93.fa_assembly.RAST.CDS.322 | -
salicin transport via PEP:Pyr PTS | Phosphoenolpyruvate [cytosol] + Salicin [extracellular space] ⇌ Pyruvate [cytosol] + Salicin-6P [cytosol] | several | - | bin93.fa_assembly.RAST.CDS.2133 and bin93.fa_assembly.RAST.CDS.117_mRNA and bin93.fa_assembly.RAST.CDS.117 | -
D-fructose transport via PEP:Pyr PTS | Phosphoenolpyruvate [cytosol] + D-Fructose [extracellular space] ⇌ Pyruvate [cytosol] + D-fructose-1-phosphate [cytosol] | several | - | bin93.fa_assembly.RAST.CDS.117_mRNA and bin93.fa_assembly.RAST.CDS.117 | -
sucrose transport via PEP:Pyr PTS | Phosphoenolpyruvate [cytosol] + Sucrose [extracellular space] ⇌ Pyruvate [cytosol] + 6-Phosphosucrose [cytosol] | several | - | bin93.fa_assembly.RAST.CDS.117_mRNA and bin93.fa_assembly.RAST.CDS.117 | -
Galactitol transport via PEP:Pyr PTS | Phosphoenolpyruvate [cytosol] + Dulcose [extracellular space] ⇌ Pyruvate [cytosol] + Galactitol 1-phosphate [cytosol] | several | - | bin93.fa_assembly.RAST.CDS.117_mRNA and bin93.fa_assembly.RAST.CDS.117 | -
N-Acetyl-D-glucosamine transport via PEP:Pyr PTS | Phosphoenolpyruvate [cytosol] + N-Acetyl-D-glucosamine [extracellular space] ⇌ Pyruvate [cytosol] + N-Acetyl-D-glucosamine 6-phosphate [cytosol] | several | - | bin93.fa_assembly.RAST.CDS.117_mRNA and bin93.fa_assembly.RAST.CDS.117 | -
trehalose transport via PEP:Pyr PTS | Phosphoenolpyruvate [cytosol] + TRHL [extracellular space] ⇌ Pyruvate [cytosol] + Trehalose 6-phosphate [cytosol] | several | - | bin93.fa_assembly.RAST.CDS.117_mRNA and bin93.fa_assembly.RAST.CDS.117 | -
Cadmium-translocating P-type ATPase | H2O [cytosol] + ATP [cytosol] + Cd2+ [cytosol] → ADP [cytosol] + Phosphate [cytosol] + H+ [cytosol] + Cd2+ [extracellular space] | several | 3.6.3.3, 3.6.3.46 | bin93.fa_assembly.RAST.CDS.322 | -
cadminum transport out via antiport | H+ [extracellular space] + K+ [extracellular space] + Cd2+ [cytosol] ⇌ H+ [cytosol] + K+ [cytosol] + Cd2+ [extracellular space] | several | - | bin93.fa_assembly.RAST.CDS.391 and bin93.fa_assembly.RAST.CDS.391_mRNA | -
chromate transport out via proton antiport | H+ [extracellular space] + chromate [cytosol] ⇌ H+ [cytosol] + chromate [extracellular space] | several | 2.A.51.-.- | bin93.fa_assembly.RAST.CDS.888_mRNA and bin93.fa_assembly.RAST.CDS.887_mRNA and bin93.fa_assembly.RAST.CDS.888 and bin93.fa_assembly.RAST.CDS.887 | -
phosphate-transporting ATPase | H2O [cytosol] + ATP [cytosol] + Phosphate [extracellular space] → ADP [cytosol] + 2 Phosphate [cytosol] + H+ [cytosol] | several | 3.6.3.27, 7.3.2.1 | (bin93.fa_assembly.RAST.CDS.2282_mRNA and bin93.fa_assembly.RAST.CDS.2282) or (bin93.fa_assembly.RAST.CDS.77 and bin93.fa_assembly.RAST.CDS.77_mRNA) | -
D-galacturonate transport via proton symport, reversible | H+ [extracellular space] + D-Galacturonate [extracellular space] ⇌ H+ [cytosol] + D-Galacturonate [cytosol] | several | 2.A.1.14.- | bin93.fa_assembly.RAST.CDS.1598_mRNA and bin93.fa_assembly.RAST.CDS.1598 | -
monosaccharide-transporting ATPase | H2O [cytosol] + ATP [cytosol] + Thyminose [extracellular space] → ADP [cytosol] + Phosphate [cytosol] + H+ [cytosol] + Thyminose [cytosol] | several | 3.6.3.17 | bin93.fa_assembly.RAST.CDS.34_mRNA and bin93.fa_assembly.RAST.CDS.34 | -
phosphate transport in/out via three Na+ symporter | Phosphate [extracellular space] + 3 Na+ [extracellular space] → Phosphate [cytosol] + 3 Na+ [cytosol] | several | 2.A.58.-.- | bin93.fa_assembly.RAST.CDS.256_mRNA and bin93.fa_assembly.RAST.CDS.256 | -
magnesium transport in/out via permease (no H+) | Mg [cytosol] ⇌ Mg [extracellular space] | several | 1.A.35.-.- | bin93.fa_assembly.RAST.CDS.16_mRNA and bin93.fa_assembly.RAST.CDS.191 and bin93.fa_assembly.RAST.CDS.16 and bin93.fa_assembly.RAST.CDS.191_mRNA | -
sulfate transport in via proton symport | Sulfate [extracellular space] + H+ [extracellular space] ⇌ Sulfate [cytosol] + H+ [cytosol] | several | 2.A.53.-.- | bin93.fa_assembly.RAST.CDS.1387 and bin93.fa_assembly.RAST.CDS.1387_mRNA | -
Vitamin ABC transport | H2O [cytosol] + ATP [cytosol] + Vitamin B12 [extracellular space] → ADP [cytosol] + Phosphate [cytosol] + H+ [cytosol] + Vitamin B12 [cytosol] | several | - | bin93.fa_assembly.RAST.CDS.1426 and bin93.fa_assembly.RAST.CDS.1098 and bin93.fa_assembly.RAST.CDS.1099 | -
cobalt (Co+2) transport via diffusion (extracellular to periplasm) | Co2+ [cytosol] ⇌ Co2+ [extracellular space] | several | - | bin93.fa_assembly.RAST.CDS.16_mRNA and bin93.fa_assembly.RAST.CDS.191 and bin93.fa_assembly.RAST.CDS.16 and bin93.fa_assembly.RAST.CDS.191_mRNA | -
Tetrathionate transport in via proton symport | H+ [extracellular space] + Tetrathionate [extracellular space] ⇌ H+ [cytosol] + Tetrathionate [cytosol] | several | - | - | -
ATP phosphohydrolase (ferric-ion-transporting) | H2O [cytosol] + ATP [cytosol] + fe3 [extracellular space] → ADP [cytosol] + Phosphate [cytosol] + H+ [cytosol] + fe3 [cytosol] | several | 3.6.3.30 | - | -
hydrogen transport via diffusion (extracellular to periplasm) | H2 [cytosol] ⇌ H2 [extracellular space] | several | - | - | -
D-lactate transport via proton symport (periplasm) | H+ [extracellular space] + D-Lactate [extracellular space] ⇌ H+ [cytosol] + D-Lactate [cytosol] | several | - | - | -
AMP transport in/out via proton symport | AMP [extracellular space] + H+ [extracellular space] → AMP [cytosol] + H+ [cytosol] | several | - | - | -
CoA transporter | CoA [extracellular space] → CoA [cytosol] | several | - | - | -
L-Methionine S-oxide transport via proton symport | H+ [cytosol] + L-Methionine S-oxide [cytosol] → H+ [extracellular space] + L-Methionine S-oxide [extracellular space] | several | - | - | -
riboflavin transport in via proton symport | H+ [extracellular space] + Riboflavin [extracellular space] → H+ [cytosol] + Riboflavin [cytosol] | several | - | - | -
manganese transport in via proton symport | Mn2+ [extracellular space] + H+ [extracellular space] → Mn2+ [cytosol] + H+ [cytosol] | several | 2.A.55.-.- | - | -
folate transport via proton simport | H+ [extracellular space] + Folate [extracellular space] → H+ [cytosol] + Folate [cytosol] | several | - | - | -
Copper transport via ABC system | H2O [cytosol] + ATP [cytosol] + Cu2+ [extracellular space] → ADP [cytosol] + Phosphate [cytosol] + Cu2+ [cytosol] + H+ [cytosol] | several | - | bin93.fa_assembly.RAST.CDS.322 | -
Copper-transporting ATPase | H2O [cytosol] + ATP [cytosol] + Cu2+ [cytosol] → ADP [cytosol] + Phosphate [cytosol] + Cu2+ [extracellular space] + H+ [cytosol] | several | 3.6.3.-, 3.6.3.4 | bin93.fa_assembly.RAST.CDS.322 | -
ZN2t4 | Zn2+ [cytosol] + H+ [extracellular space] + K+ [extracellular space] ⇌ Zn2+ [extracellular space] + H+ [cytosol] + K+ [cytosol] | several | - | bin93.fa_assembly.RAST.CDS.391 and bin93.fa_assembly.RAST.CDS.391_mRNA | -
Zn2+:proton symport | Zn2+ [extracellular space] + H+ [extracellular space] ⇌ Zn2+ [cytosol] + H+ [cytosol] | several | - | bin93.fa_assembly.RAST.CDS.1238 and bin93.fa_assembly.RAST.CDS.1238_mRNA | -
monosaccharide-transporting ATPase | H2O [cytosol] + ATP [cytosol] + D-Ribose [extracellular space] → ADP [cytosol] + Phosphate [cytosol] + H+ [cytosol] + D-Ribose [cytosol] | several | 3.6.3.17 | bin93.fa_assembly.RAST.CDS.34_mRNA and bin93.fa_assembly.RAST.CDS.34 | -
D-ribose transport out via ABC system | H2O [cytosol] + ATP [cytosol] + D-Ribose [cytosol] → ADP [cytosol] + Phosphate [cytosol] + H+ [cytosol] + D-Ribose [extracellular space] | several | 3.A.1.2.- | bin93.fa_assembly.RAST.CDS.34_mRNA and bin93.fa_assembly.RAST.CDS.34 | -

Genes: bin93.fa_assembly.RAST.CDS.322, bin93.fa_assembly.RAST.CDS.2133, bin93.fa_assembly.RAST.CDS.117_mRNA, bin93.fa_assembly.RAST.CDS.117, bin93.fa_assembly.RAST.CDS.888_mRNA, bin93.fa_assembly.RAST.CDS.887_mRNA, bin93.fa_assembly.RAST.CDS.888, bin93.fa_assembly.RAST.CDS.887, bin93.fa_assembly.RAST.CDS.2282_mRNA, bin93.fa_assembly.RAST.CDS.2282, bin93.fa_assembly.RAST.CDS.77, bin93.fa_assembly.RAST.CDS.77_mRNA, bin93.fa_assembly.RAST.CDS.1598_mRNA, bin93.fa_assembly.RAST.CDS.1598, bin93.fa_assembly.RAST.CDS.34_mRNA, bin93.fa_assembly.RAST.CDS.34, bin93.fa_assembly.RAST.CDS.391, bin93.fa_assembly.RAST.CDS.391_mRNA, bin93.fa_assembly.RAST.CDS.256_mRNA, bin93.fa_assembly.RAST.CDS.256, bin93.fa_assembly.RAST.CDS.16_mRNA, bin93.fa_assembly.RAST.CDS.191, bin93.fa_assembly.RAST.CDS.16, bin93.fa_assembly.RAST.CDS.191_mRNA, bin93.fa_assembly.RAST.CDS.1387, bin93.fa_assembly.RAST.CDS.1387_mRNA, bin93.fa_assembly.RAST.CDS.1426, bin93.fa_assembly.RAST.CDS.1098, bin93.fa_assembly.RAST.CDS.1099, bin93.fa_assembly.RAST.CDS.1238, bin93.fa_assembly.RAST.CDS.1238_mRNA

Subsystem: Transport